One subsystem of ArabidopsisCoreModel (emilpaulitz/PCM), a genome-scale metabolic model of Arabidopsis thaliana: 18 reactions and 19 genes.
The model file names no subsystems; reactions are grouped by the subsystem or pathway that their identifiers have in BiGG, VMH, KEGG or MetaCyc, so a group may be only a fragment of its pathway.

- 1-(5''-Phosphoribosyl)-5-amino-4-(N-succinocarboxamide)-imidazole <=> Fumarate + 1-(5''-Phosphoribosyl)-5-amino-4-imidazolecarboxamide in the chloroplast. adenylosuccinate lyase (EC 4.3.2.2), encoded by sll0421.
- N6-(1,2-Dicarboxyethyl)-AMP <=> Adenosine 5-phosphate + Fumarate in the chloroplast. adenylsuccinate lyase (EC 4.3.2.2), encoded by sll0421.
- Fumarate + Dihydroorotate => Orotate + Succinate in the chloroplast. dihydroorotate dehydrogenase 2 (fumarate) (EC 1.3.98.1), encoded by sll0744 or slr1418.
- Diphosphate + Orotidine 5''-phosphate <=> 5-Phosphoribosyl 1-pyrophosphate + Orotate in the chloroplast. orotate phosphoribosyltransferase (EC 2.4.2.10), encoded by slr0185.
- H2O + 5-Phosphoribosyl 1-pyrophosphate + L-Glutamine => L-Glutamate + Diphosphate + 5-Phosphoribosylamine in the chloroplast. glutamine phosphoribosyldiphosphate amidotransferase (EC 2.4.2.14), encoded by sll0757.
- 1-(5''-Phosphoribosyl)-5-amino-4-imidazolecarboxamide + 10-Formyltetrahydrofolate <=> 5,6,7,8-Tetrahydrofolate + 1-(5''-Phosphoribosyl)-5-formamido-4-imidazolecarboxamide in the chloroplast. phosphoribosylaminoimidazolecarboxamide formyltransferase (EC 2.1.2.3), encoded by slr0597.
- 10-Formyltetrahydrofolate + 5''-Phosphoribosylglycinamide <=> H+ + 5,6,7,8-Tetrahydrofolate + 5''-Phosphoribosyl-N-formylglycinamide in the chloroplast. phosphoribosylglycinamide formyltransferase (EC 2.1.2.2), encoded by slr0477.
- H2O + ATP + L-Glutamine + 5''-Phosphoribosyl-N-formylglycinamide => H+ + ADP + Orthophosphate + L-Glutamate + 2-(Formamido)-N1-(5''-phosphoribosyl)acetamidine in the chloroplast. phosphoribosylformylglycinamidine synthase (EC 6.3.5.3), encoded by sll1056 and slr0519 and slr0520.
- ATP + 2-(Formamido)-N1-(5''-phosphoribosyl)acetamidine => 2 H+ + ADP + Orthophosphate + Aminoimidazole ribotide in the chloroplast. phosphoribosylaminoimidazole synthase (EC 6.3.3.1), encoded by slr0838.
- H2O + IMP <=> 1-(5''-Phosphoribosyl)-5-formamido-4-imidazolecarboxamide in the chloroplast. IMP cyclohydrolase (EC 3.5.4.10), encoded by slr0597.
- L-Aspartate + GTP + IMP => 2 H+ + Orthophosphate + N6-(1,2-Dicarboxyethyl)-AMP + GDP in the chloroplast. adenylosuccinate synthase (EC 6.3.4.4), encoded by sll1823.
- L-Aspartate + Carbamoyl phosphate <=> H+ + Orthophosphate + N-Carbamoyl-L-aspartate in the chloroplast. aspartate carbamoyltransferase (EC 2.1.3.2), encoded by slr1476.
- H2O + Dihydroorotate <=> H+ + N-Carbamoyl-L-aspartate in the chloroplast. dihydroorotase (EC 3.5.2.3), encoded by sll1018 or slr0406.
- H2O + ATP + L-Glutamine + UTP => 2 H+ + ADP + Orthophosphate + L-Glutamate + CTP in the chloroplast. CTP synthase (glutamine) (EC 6.3.4.2), encoded by sll1443.
- H2O + NAD+ + IMP => H+ + NADH + Xanthosine 5''-phosphate in the chloroplast. IMP dehydrogenase (EC 1.1.1.205), encoded by slr1722.
- ATP + Ammonia + Xanthosine 5''-phosphate => 2 H+ + Adenosine 5-phosphate + Diphosphate + GMP in the chloroplast. GMP synthase (EC 6.3.4.1), encoded by slr0213.
- H2O + ATP + L-Glutamine + Xanthosine 5''-phosphate => 2 H+ + Adenosine 5-phosphate + L-Glutamate + Diphosphate + GMP in the chloroplast. GMP synthase (EC 6.3.5.2), encoded by slr0213.
- H+ + Orotidine 5''-phosphate => CO2 + UMP in the chloroplast. orotidine-5''-phosphate decarboxylase (EC 4.1.1.23), encoded by sll0838.

Genes: sll0421, sll1823, slr0597, slr1476, sll1443, sll0744, slr1418, sll1018, slr0406, slr0477, sll0757, slr0213, slr1722, sll0838, slr0185, slr0838, sll1056, slr0519, slr0520

Subsystem: Purine and Pyrimidine Biosynthesis